One subsystem of Model Exported from COBRA Toolbox (emilpaulitz/PCM), a genome-scale metabolic model of Arabidopsis thaliana: 4 reactions and 20 genes.

- Adenosine 5-triphosphate + Orthophosphate + Pyruvate -> Diphosphate, Pyrophosphate + Adenosine 5-monophosphate + Phosphoenolpyruvate + H+, proton in the chloroplast. ATP:pyruvate,phosphate phosphotransferase (EC 2.7.9.1), encoded by lcl_NC_062970.1_prot_XP_047947976.1_1184 or lcl_NC_062970.1_prot_XP_047947977.1_1185.
- alpha-Ketoglutarate, 2-Oxoglutarate + Glutamine + 2 H+, proton + 2 Reduced ferredoxin -> 2 Glutamate + 2 Oxidized ferredoxin in the chloroplast. L-glutamate:ferredoxin oxidoreductase (transaminating) (EC 1.4.7.1), encoded by LOC125213241 or LOC125213411 or lcl_NC_062967.1_prot_XP_047969628.1_6877 or lcl_NC_062967.1_prot_XP_047969897.1_1258 or lcl_NC_062967.1_prot_XP_047969898.1_1259 or lcl_NC_062967.1_prot_XP_047969899.1_1260 or lcl_NC_062967.1_prot_XP_047969900.1_1261 or lcl_NC_062970.1_prot_XP_047951227.1_1432.
- H2O, water + [FA0705] CoA 2:0 [Acetyl coenzyme A] + Oxaloacetate -> CoA + H+, proton + Citrate in the chloroplast. acetyl-CoA:oxaloacetate C-acetyltransferase (thioester-hydrolysing) (EC 2.3.3.1, 2.3.3.3, 2.3.3.5, 2.3.3.16), encoded by lcl_NC_062965.1_prot_XP_047955814.1_978 or lcl_NC_062965.1_prot_XP_047955815.1_979 or lcl_NC_062965.1_prot_XP_047955816.1_980 or lcl_NC_062970.1_prot_XP_047950975.1_5264.
- Citrate <-> H2O, water + cis-Aconitate in the chloroplast. citrate hydro-lyase (cis-aconitate-forming) (EC 4.2.1.3), encoded by LOC125186669 or LOC125193735 or LOC125203286 or lcl_NC_062965.1_prot_XP_047957557.1_2987 or lcl_NC_062969.1_prot_XP_047939042.1_238 or lcl_NC_062970.1_prot_XP_047947557.1_6801.

Genes: LOC125213241, LOC125213411, lcl_NC_062967.1_prot_XP_047969628.1_6877, lcl_NC_062967.1_prot_XP_047969897.1_1258, lcl_NC_062967.1_prot_XP_047969898.1_1259, lcl_NC_062967.1_prot_XP_047969899.1_1260, lcl_NC_062967.1_prot_XP_047969900.1_1261, lcl_NC_062970.1_prot_XP_047951227.1_1432, lcl_NC_062970.1_prot_XP_047947976.1_1184, lcl_NC_062970.1_prot_XP_047947977.1_1185, lcl_NC_062965.1_prot_XP_047955814.1_978, lcl_NC_062965.1_prot_XP_047955815.1_979, lcl_NC_062965.1_prot_XP_047955816.1_980, lcl_NC_062970.1_prot_XP_047950975.1_5264, LOC125186669, LOC125193735, LOC125203286, lcl_NC_062965.1_prot_XP_047957557.1_2987, lcl_NC_062969.1_prot_XP_047939042.1_238, lcl_NC_062970.1_prot_XP_047947557.1_6801

Subsystem: MetaCyc:nitrogen remobilization from senescing leaves